SRR9274813.asm1 (Gibbons-Lab/2021_microbiome_course_data): Transport, Inner Membrane (part 2 of 2)
Organism: an organism or community that the file does not name
198 reactions and 96 genes.
The model file names no subsystems; reactions are grouped by the subsystem or pathway that their identifiers have in BiGG, VMH, KEGG or MetaCyc, so a group may be only a fragment of its pathway.

reaction | equation | compartment | EC | gene rule | PMID
Phosphatidate transport via ABC system (n-C12:0, periplasm) | ATP [cytosol] + H2O [cytosol] + 1,2-didodecanoyl-sn-glycerol 3-phosphate [cytosol] → ADP [cytosol] + H+ [cytosol] + 1,2-didodecanoyl-sn-glycerol 3-phosphate [periplasm] + Phosphate [cytosol] | several | - | k141_29_13 | -
Phosphatidate transport via ABC system (n-C14:0, periplasm) | ATP [cytosol] + H2O [cytosol] + 1,2-ditetradecanoyl-sn-glycerol 3-phosphate [cytosol] → ADP [cytosol] + H+ [cytosol] + 1,2-ditetradecanoyl-sn-glycerol 3-phosphate [periplasm] + Phosphate [cytosol] | several | - | k141_29_13 | -
Phosphatidate transport via ABC system (n-C14:1, periplasm) | ATP [cytosol] + H2O [cytosol] + 1,2-ditetradec-7-enoyl-sn-glycerol 3-phosphate [cytosol] → ADP [cytosol] + H+ [cytosol] + 1,2-ditetradec-7-enoyl-sn-glycerol 3-phosphate [periplasm] + Phosphate [cytosol] | several | - | k141_29_13 | -
Phosphatidate transport via ABC system (n-C16:0, periplasm) | ATP [cytosol] + H2O [cytosol] + 1,2-dihexadecanoyl-sn-glycerol 3-phosphate [cytosol] → ADP [cytosol] + H+ [cytosol] + 1,2-dihexadecanoyl-sn-glycerol 3-phosphate [periplasm] + Phosphate [cytosol] | several | - | k141_29_13 | -
Phosphatidate transport via ABC system (n-C16:1, periplasm) | ATP [cytosol] + H2O [cytosol] + 1,2-dihexadec-9-enoyl-sn-glycerol 3-phosphate [cytosol] → ADP [cytosol] + H+ [cytosol] + 1,2-dihexadec-9-enoyl-sn-glycerol 3-phosphate [periplasm] + Phosphate [cytosol] | several | - | k141_29_13 | -
Phosphatidate transport via ABC system (n-C18:0, periplasm) | ATP [cytosol] + H2O [cytosol] + 1,2-dioctadecanoyl-sn-glycerol 3-phosphate [cytosol] → ADP [cytosol] + H+ [cytosol] + 1,2-dioctadecanoyl-sn-glycerol 3-phosphate [periplasm] + Phosphate [cytosol] | several | - | k141_29_13 | -
Phosphatidate transport via ABC system (n-C18:1, periplasm) | ATP [cytosol] + H2O [cytosol] + 1,2-dioctadec-11-enoyl-sn-glycerol 3-phosphate [cytosol] → ADP [cytosol] + H+ [cytosol] + 1,2-dioctadec-11-enoyl-sn-glycerol 3-phosphate [periplasm] + Phosphate [cytosol] | several | - | k141_29_13 | -
Phenylacetic acid transport via sodium symport MSF | Sodium [periplasm] + Phenylacetic acid [periplasm] ⇌ Sodium [cytosol] + Phenylacetic acid [cytosol] | several | - | - | -
Phosphatidylethanolamine transport via ABC system (n-C12:0, periplasm) | ATP [cytosol] + H2O [cytosol] + Phosphatidylethanolamine (didodecanoyl, n-C12:0) [cytosol] → ADP [cytosol] + H+ [cytosol] + Phosphatidylethanolamine (didodecanoyl, n-C12:0) [periplasm] + Phosphate [cytosol] | several | - | k141_29_13 | -
Phosphatidylethanolamine transport via ABC system (n-C14:0, periplasm) | ATP [cytosol] + H2O [cytosol] + Phosphatidylethanolamine (ditetradecanoyl, n-C14:0) [cytosol] → ADP [cytosol] + H+ [cytosol] + Phosphatidylethanolamine (ditetradecanoyl, n-C14:0) [periplasm] + Phosphate [cytosol] | several | - | k141_29_13 | -
Phosphatidylethanolamine transport via ABC system (n-C14:1, periplasm) | ATP [cytosol] + H2O [cytosol] + Phosphatidylethanolamine (ditetradec-7-enoyl, n-C14:1) [cytosol] → ADP [cytosol] + H+ [cytosol] + Phosphatidylethanolamine (ditetradec-7-enoyl, n-C14:1) [periplasm] + Phosphate [cytosol] | several | - | k141_29_13 | -
Phosphatidylethanolamine transport via ABC system (n-C16:0, periplasm) | ATP [cytosol] + H2O [cytosol] + Phosphatidylethanolamine (dihexadecanoyl, n-C16:0) [cytosol] → ADP [cytosol] + H+ [cytosol] + Phosphatidylethanolamine (dihexadecanoyl, n-C16:0) [periplasm] + Phosphate [cytosol] | several | - | k141_29_13 | -
Phosphatidylethanolamine transport via ABC system (n-C16:1, periplasm) | ATP [cytosol] + H2O [cytosol] + Phosphatidylethanolamine (dihexadec-9enoyl, n-C16:1) [cytosol] → ADP [cytosol] + H+ [cytosol] + Phosphatidylethanolamine (dihexadec-9enoyl, n-C16:1) [periplasm] + Phosphate [cytosol] | several | - | k141_29_13 | -
Phosphatidylethanolamine transport via ABC system (n-C18:0, periplasm) | ATP [cytosol] + H2O [cytosol] + Phosphatidylethanolamine (dioctadecanoyl, n-C18:0) [cytosol] → ADP [cytosol] + H+ [cytosol] + Phosphatidylethanolamine (dioctadecanoyl, n-C18:0) [periplasm] + Phosphate [cytosol] | several | - | k141_29_13 | -
Phosphatidylethanolamine transport via ABC system (n-C18:1, periplasm) | ATP [cytosol] + H2O [cytosol] + Phosphatidylethanolamine (dioctadec-11-enoyl, n-C18:1) [cytosol] → ADP [cytosol] + H+ [cytosol] + Phosphatidylethanolamine (dioctadec-11-enoyl, n-C18:1) [periplasm] + Phosphate [cytosol] | several | - | k141_29_13 | -
Phosphatidylglycerol transport via ABC system (n-C12:0, periplasm) | ATP [cytosol] + H2O [cytosol] + Phosphatidylglycerol (didodecanoyl, n-C12:0) [cytosol] → ADP [cytosol] + H+ [cytosol] + Phosphatidylglycerol (didodecanoyl, n-C12:0) [periplasm] + Phosphate [cytosol] | several | - | k141_29_13 | -
Phosphatidylglycerol transport via ABC system (n-C14:0, periplasm) | ATP [cytosol] + H2O [cytosol] + Phosphatidylglycerol (ditetradecanoyl, n-C14:0) [cytosol] → ADP [cytosol] + H+ [cytosol] + Phosphatidylglycerol (ditetradecanoyl, n-C14:0) [periplasm] + Phosphate [cytosol] | several | - | k141_29_13 | -
Phosphatidylglycerol transport via ABC system (n-C14:1, periplasm) | ATP [cytosol] + H2O [cytosol] + Phosphatidylglycerol (ditetradec-7-enoyl, n-C14:1) [cytosol] → ADP [cytosol] + H+ [cytosol] + Phosphatidylglycerol (ditetradec-7-enoyl, n-C14:1) [periplasm] + Phosphate [cytosol] | several | - | k141_29_13 | -
Phosphatidylglycerol transport via ABC system (n-C16:0, periplasm) | ATP [cytosol] + H2O [cytosol] + Phosphatidylglycerol (dihexadecanoyl, n-C16:0) [cytosol] → ADP [cytosol] + H+ [cytosol] + Phosphatidylglycerol (dihexadecanoyl, n-C16:0) [periplasm] + Phosphate [cytosol] | several | - | k141_29_13 | -
Phosphatidylglycerol transport via ABC system (n-C16:1, periplasm) | ATP [cytosol] + H2O [cytosol] + Phosphatidylglycerol (dihexadec-9-enoyl, n-C16:1) [cytosol] → ADP [cytosol] + H+ [cytosol] + Phosphatidylglycerol (dihexadec-9-enoyl, n-C16:1) [periplasm] + Phosphate [cytosol] | several | - | k141_29_13 | -
Phosphatidylglycerol transport via ABC system (n-C18:0, periplasm) | ATP [cytosol] + H2O [cytosol] + Phosphatidylglycerol (dioctadecanoyl, n-C18:0) [cytosol] → ADP [cytosol] + H+ [cytosol] + Phosphatidylglycerol (dioctadecanoyl, n-C18:0) [periplasm] + Phosphate [cytosol] | several | - | k141_29_13 | -
Phosphatidylglycerol transport via ABC system (n-C18:1, periplasm) | ATP [cytosol] + H2O [cytosol] + Phosphatidylglycerol (dioctadec-11-enoyl, n-C18:1) [cytosol] → ADP [cytosol] + H+ [cytosol] + Phosphatidylglycerol (dioctadec-11-enoyl, n-C18:1) [periplasm] + Phosphate [cytosol] | several | - | k141_29_13 | -
Phosphatidylglycerophosphate transport via ABC system (n-C12:0, periplasm) | ATP [cytosol] + H2O [cytosol] + Phosphatidylglycerophosphate (didodecanoyl, n-C12:0) [cytosol] → ADP [cytosol] + H+ [cytosol] + Phosphatidylglycerophosphate (didodecanoyl, n-C12:0) [periplasm] + Phosphate [cytosol] | several | - | k141_29_13 | -
Phosphatidylglycerophosphate transport via ABC system (n-C14:0, periplasm) | ATP [cytosol] + H2O [cytosol] + Phosphatidylglycerophosphate (ditetradecanoyl, n-C14:0) [cytosol] → ADP [cytosol] + H+ [cytosol] + Phosphatidylglycerophosphate (ditetradecanoyl, n-C14:0) [periplasm] + Phosphate [cytosol] | several | - | k141_29_13 | -
Phosphatidylglycerophosphate transport via ABC system (n-C14:1, periplasm) | ATP [cytosol] + H2O [cytosol] + Phosphatidylglycerophosphate (ditetradec-7-enoyl, n-C14:1) [cytosol] → ADP [cytosol] + H+ [cytosol] + Phosphatidylglycerophosphate (ditetradec-7-enoyl, n-C14:1) [periplasm] + Phosphate [cytosol] | several | - | k141_29_13 | -
Phosphatidylglycerophosphate transport via ABC system (n-C16:0, periplasm) | ATP [cytosol] + H2O [cytosol] + Phosphatidylglycerophosphate (dihexadecanoyl, n-C16:0) [cytosol] → ADP [cytosol] + H+ [cytosol] + Phosphatidylglycerophosphate (dihexadecanoyl, n-C16:0) [periplasm] + Phosphate [cytosol] | several | - | k141_29_13 | -
Phosphatidylglycerophosphate transport via ABC system (n-C16:1, periplasm) | ATP [cytosol] + H2O [cytosol] + Phosphatidylglycerophosphate (dihexadec-9-enoyl, n-C16:1) [cytosol] → ADP [cytosol] + H+ [cytosol] + Phosphatidylglycerophosphate (dihexadec-9-enoyl, n-C16:1) [periplasm] + Phosphate [cytosol] | several | - | k141_29_13 | -
Phosphatidylglycerophosphate transport via ABC system (n-C18:0, periplasm) | ATP [cytosol] + H2O [cytosol] + Phosphatidylglycerophosphate (dioctadecanoyl, n-C18:0) [cytosol] → ADP [cytosol] + H+ [cytosol] + Phosphatidylglycerophosphate (dioctadecanoyl, n-C18:0) [periplasm] + Phosphate [cytosol] | several | - | k141_29_13 | -
Phosphatidylglycerophosphate transport via ABC system (n-C18:1, periplasm) | ATP [cytosol] + H2O [cytosol] + Phosphatidylglycerophosphate (dioctadec-11-enoyl, n-C18:1) [cytosol] → ADP [cytosol] + H+ [cytosol] + Phosphatidylglycerophosphate (dioctadec-11-enoyl, n-C18:1) [periplasm] + Phosphate [cytosol] | several | - | k141_29_13 | -
Na+/Propionate symporter (periplasm) | Sodium [periplasm] + Propionate (n-C3:0) [periplasm] → Sodium [cytosol] + Propionate (n-C3:0) [cytosol] | several | - | k141_41_35 | -
L-proline transport via ABC system (periplasm) | ATP [cytosol] + H2O [cytosol] + L-Proline [periplasm] → ADP [cytosol] + H+ [cytosol] + Phosphate [cytosol] + L-Proline [cytosol] | several | - | k141_20_32 or k141_49_118 or (k141_49_125 and k141_49_46 and k141_49_48) or (k141_49_181 and k141_49_182 and k141_49_183 and k141_49_184 and k141_49_185) | -
L-proline reversible transport via proton symport (periplasm) | H+ [periplasm] + L-Proline [periplasm] → H+ [cytosol] + L-Proline [cytosol] | several | - | k141_41_99 | -
Na+/Proline-L symporter (periplasm) | Sodium [periplasm] + L-Proline [periplasm] → Sodium [cytosol] + L-Proline [cytosol] | several | - | k141_41_35 | -
Putrescine transport via ABC system (periplasm) | ATP [cytosol] + H2O [cytosol] + Putrescine [periplasm] → ADP [cytosol] + H+ [cytosol] + Phosphate [cytosol] + Putrescine [cytosol] | several | 3.6.3.31 | k141_21_119 or k141_30_53 or k141_39_88 or k141_43_125 or k141_49_161 or k141_6_29 | -
Putrescine transport in via proton symport | H+ [periplasm] + Putrescine [periplasm] → H+ [cytosol] + Putrescine [cytosol] | several | - | k141_49_136 | -
Quinate transport (periplasm) | Quinate [periplasm] ⇌ Quinate [cytosol] | several | - | - | -
Quinateproton symport transport | H+ [periplasm] + Quinate [periplasm] → H+ [cytosol] + Quinate [cytosol] | several | - | k141_41_83 | -
R 3 Hydroxy acid transport diffusion C101   periplasm | 3 Hydroxy 4Z decenic acid [periplasm] ⇌ 3 Hydroxy 4Z decenic acid [cytosol] | several | - | - | -
R 3 Hydroxy acid transport diffusion C80   periplasm | 3 hydroxyoctanoic acid [periplasm] ⇌ 3 hydroxyoctanoic acid [cytosol] | several | - | - | -
D-ribose transport via ABC system (periplasm) | ATP [cytosol] + H2O [cytosol] + D-Ribose [periplasm] → ADP [cytosol] + H+ [cytosol] + Phosphate [cytosol] + D-Ribose [cytosol] | several | 3.6.3.17 | k141_21_74 or k141_42_4 or k141_49_217 | -
Salmochelin S4 transport via ABC system periplasm | ATP [cytosol] + H2O [cytosol] + Salmochelin-S4 [cytosol] → ADP [cytosol] + H+ [cytosol] + Phosphate [cytosol] + Salmochelin-S4 [periplasm] | several | - | k141_29_14 | -
L-serine via sodium symport (periplasm) | Sodium [periplasm] + L-Serine [periplasm] → Sodium [cytosol] + L-Serine [cytosol] | several | - | k141_49_150 | -
Shikimate transport in via proton symport (periplasm) | H+ [periplasm] + Shikimate [periplasm] → H+ [cytosol] + Shikimate [cytosol] | several | - | k141_41_83 | -
Sulfite transport via ABC system (periplasm) | ATP [cytosol] + H2O [cytosol] + Sulfite [periplasm] → ADP [cytosol] + H+ [cytosol] + Phosphate [cytosol] + Sulfite [cytosol] | several | - | k141_49_24 or (k141_20_24 and k141_39_88 and k141_41_91) | -
Sucrose transport via PEP:Pyr  (periplasm) | Phosphoenolpyruvate [cytosol] + Sucrose [periplasm] → Pyruvate [cytosol] + Sucrose 6-phosphate [cytosol] | several | - | k141_41_178 | -
L-threonine transport via ABC system (periplasm) | ATP [cytosol] + H2O [cytosol] + L-Threonine [periplasm] → ADP [cytosol] + H+ [cytosol] + Phosphate [cytosol] + L-Threonine [cytosol] | several | - | k141_49_181 and k141_49_182 and k141_49_183 and k141_49_184 | -
L-threonine  via sodium symport (periplasm) | Sodium [periplasm] + L-Threonine [periplasm] → Sodium [cytosol] + L-Threonine [cytosol] | several | - | k141_49_150 | -
Trinitrotoluene transport via diffusion  periplasm to cytosol  irreversible | 2 4 6 Trinitrotoluene [periplasm] → 2 4 6 Trinitrotoluene [cytosol] | several | - | - | -
Trehalose transport via PEP:Pyr PTS (periplasm) | Phosphoenolpyruvate [cytosol] + Trehalose [periplasm] → Pyruvate [cytosol] + Alpha,alpha'-Trehalose 6-phosphate [cytosol] | several | 2.7.1.69 | k141_41_178 or k141_50_21 | -
UHBZ1t LPAREN pp RPAREN | 4-Hydroxybenzoate [periplasm] + H+ [periplasm] → 4-Hydroxybenzoate [cytosol] + H+ [cytosol] | several | - | k141_39_140 | -
Uric acid transporter | H+ [periplasm] + Urate [periplasm] → H+ [cytosol] + Urate [cytosol] | several | - | k141_21_124 | -
Uracil transport in via proton symport (periplasm) | H+ [periplasm] + Uracil [periplasm] → H+ [cytosol] + Uracil [cytosol] | several | - | k141_21_124 or k141_21_196 | -
Urea transport via facilitate diffusion (periplasm) | Urea [periplasm] ⇌ Urea [cytosol] | several | - | k141_43_109 | -
L-valine transport via ABC system (periplasm) | ATP [cytosol] + H2O [cytosol] + L-Valine [periplasm] → ADP [cytosol] + H+ [cytosol] + Phosphate [cytosol] + L-Valine [cytosol] | several | - | (k141_49_125 and k141_49_46 and k141_49_48) or (k141_49_181 and k141_49_182 and k141_49_183 and k141_49_184) | -
Xanthine transport in via proton symport (periplasm) | H+ [periplasm] + Xanthine [periplasm] → H+ [cytosol] + Xanthine [cytosol] | several | - | k141_21_124 or k141_21_196 | -
D-xylose transport via ABC system (periplasm) | ATP [cytosol] + H2O [cytosol] + D-Xylose [periplasm] → ADP [cytosol] + H+ [cytosol] + Phosphate [cytosol] + D-Xylose [cytosol] | several | - | k141_42_4 | -
D-xylose transport in via proton symport (periplasm) | H+ [periplasm] + D-Xylose [periplasm] → H+ [cytosol] + D-Xylose [cytosol] | several | - | k141_29_16 or k141_39_28 or k141_44_3 | -
Autoinducer-2 ABC transporter | ATP [cytosol] + H2O [cytosol] + (2R,4S)-2-methyl-2,3,3,4-tetrahydroxytetrahydrofuran [periplasm] → ADP [cytosol] + H+ [cytosol] + (2R,4S)-2-methyl-2,3,3,4-tetrahydroxytetrahydrofuran [cytosol] + Phosphate [cytosol] | several | - | k141_21_74 | -
Quorum signal AI-2 exporter | (2R,4S)-2-methyl-2,3,3,4-tetrahydroxytetrahydrofuran [cytosol] → (2R,4S)-2-methyl-2,3,3,4-tetrahydroxytetrahydrofuran [periplasm] | several | - | - | -
L-arabinose transport via ABC system (periplasm) | L-Arabinose [periplasm] + ATP [cytosol] + H2O [cytosol] → ADP [cytosol] + L-Arabinose [cytosol] + H+ [cytosol] + Phosphate [cytosol] | several | 3.6.3.17 | k141_21_74 | -
L-arabinose transport via proton antiport (periplasm) | L-Arabinose [cytosol] + H+ [periplasm] → L-Arabinose [periplasm] + H+ [cytosol] | several | - | k141_39_80 or k141_49_41 | -
L-arabinose transport via proton symport (periplasm) | L-Arabinose [periplasm] + H+ [periplasm] → L-Arabinose [cytosol] + H+ [cytosol] | several | - | k141_29_16 | -
Cadmium (Cd+2) transport out via proton antiport (periplasm) | Cadmium [cytosol] + H+ [periplasm] + Potassium [periplasm] → Cadmium [periplasm] + H+ [cytosol] + Potassium [cytosol] | several | - | k141_39_95 | -
Ammonium transport out via K+ antiport (periplasm) | Potassium [cytosol] + Ammonium [periplasm] → Potassium [periplasm] + Ammonium [cytosol] | several | - | k141_41_130 | -
Cobalt transport out via proton antiporter (periplasm) | Co2+ [cytosol] + H+ [periplasm] + Potassium [periplasm] → Co2+ [periplasm] + H+ [cytosol] + Potassium [cytosol] | several | - | k141_39_95 | -
Nickel transport out via antiport (periplasm) | H+ [periplasm] + Potassium [periplasm] + Nickel [cytosol] → H+ [cytosol] + Potassium [cytosol] + Nickel [periplasm] | several | - | k141_39_95 | -
Zinc transport out via antiport (periplasm) | H+ [periplasm] + Potassium [periplasm] + Zinc [cytosol] → H+ [cytosol] + Potassium [cytosol] + Zinc [periplasm] | several | - | k141_39_95 | -
Choline transport via ABC system (periplasm) | ATP [cytosol] + Choline [periplasm] + H2O [cytosol] → ADP [cytosol] + Choline [cytosol] + H+ [cytosol] + Phosphate [cytosol] | several | - | k141_21_59 or k141_49_161 | -
Choline transport via proton antiport (periplasm) | Choline [cytosol] + H+ [periplasm] → Choline [periplasm] + H+ [cytosol] | several | - | - | -
D-carnitine transport via ABC system (periplasm) | ATP [cytosol] + D-Carnitine [periplasm] + H2O [cytosol] → ADP [cytosol] + D-Carnitine [cytosol] + H+ [cytosol] + Phosphate [cytosol] | several | - | k141_20_32 | -
L-carnitine/D-carnitine antiporter (periplasm) | D-Carnitine [cytosol] + L-Carnitine [periplasm] → D-Carnitine [periplasm] + L-Carnitine [cytosol] | several | - | - | -
Chromate transport via ABC system (periplasm) | ATP [cytosol] + Chromate [periplasm] + H2O [cytosol] → ADP [cytosol] + Chromate [cytosol] + H+ [cytosol] + Phosphate [cytosol] | several | - | k141_49_24 or (k141_20_24 and k141_39_88 and k141_41_91) | -
Chromate transport out via proton antiport (cytoplasm to periplasm) | Chromate [cytosol] + H+ [periplasm] → Chromate [periplasm] + H+ [cytosol] | several | - | - | -
L-cysteine export via ABC system (cytoplasm to periplasm) | ATP [cytosol] + L-Cysteine [cytosol] + H2O [cytosol] → ADP [cytosol] + L-Cysteine [periplasm] + H+ [cytosol] + Phosphate [cytosol] | several | 3.6.3.21 | k141_38_8 or k141_41_109 or (k141_36_1 and k141_38_8) | -
L-cysteine uptake via ABC system (periplasm) | ATP [cytosol] + L-Cysteine [periplasm] + H2O [cytosol] → ADP [cytosol] + L-Cysteine [cytosol] + H+ [cytosol] + Phosphate [cytosol] | several | 3.6.3.21 | (k141_49_124 and k141_49_50) or (k141_49_123 and k141_49_124 and k141_49_50) | -
D-arabinose transport via proton symport (periplasm) | D Arabinose [periplasm] + H+ [periplasm] → D Arabinose [cytosol] + H+ [cytosol] | several | - | k141_29_16 | -
D-arabinose transport via proton antiport (periplasm) | D Arabinose [cytosol] + H+ [periplasm] → D Arabinose [periplasm] + H+ [cytosol] | several | - | - | -
Glycine betaine transport via ABC system (periplasm) | ATP [cytosol] + Glycine betaine [periplasm] + H2O [cytosol] → ADP [cytosol] + Glycine betaine [cytosol] + H+ [cytosol] + Phosphate [cytosol] | several | - | k141_21_59 or k141_49_161 | -
Glycine betaine transport via proton antiport (periplasm) | Glycine betaine [cytosol] + H+ [periplasm] → Glycine betaine [periplasm] + H+ [cytosol] | several | - | - | -
Glycine transport in via proton symport (periplasm) | Glycine [periplasm] + H+ [periplasm] → Glycine [cytosol] + H+ [cytosol] | several | - | k141_41_103 | -
Glycine transport via facillitated diffusion | Glycine [cytosol] ⇌ Glycine [periplasm] | several | - | k141_43_109 | -
Glutathione export via ABC system (cytoplasm to periplasm) | ATP [cytosol] + Reduced glutathione [cytosol] + H2O [cytosol] → ADP [cytosol] + Reduced glutathione [periplasm] + H+ [cytosol] + Phosphate [cytosol] | several | - | k141_29_13 or k141_38_8 or k141_41_109 or (k141_36_1 and k141_38_8) | -
Reduced glutathione via ABC system (periplasm) | ATP [cytosol] + Reduced glutathione [periplasm] + H2O [cytosol] → ADP [cytosol] + Reduced glutathione [cytosol] + H+ [cytosol] + Phosphate [cytosol] | several | - | (k141_39_119 and k141_39_150 and k141_39_151) or (k141_39_119 and k141_39_149 and k141_39_150 and k141_39_151) or (k141_39_119 and k141_39_150 and k141_39_151 and k141_43_84) | -
Lactose transport via proton aniport (periplasm) | H+ [periplasm] + Lactose [cytosol] → H+ [cytosol] + Lactose [periplasm] | several | - | k141_39_80 or k141_49_41 | -
Lactose transport via proton symport (periplasm) | H+ [periplasm] + Lactose [periplasm] → H+ [cytosol] + Lactose [cytosol] | several | - | k141_39_37 | -
Melibiose transport in via symport (periplasm) | H+ [periplasm] + Melibiose [periplasm] → H+ [cytosol] + Melibiose [cytosol] | several | - | k141_44_3 | -
Melibiose transport in via antiport (periplasm) | H+ [periplasm] + Melibiose [cytosol] → H+ [cytosol] + Melibiose [periplasm] | several | - | k141_39_80 or k141_49_41 | -
Manganese transport in via permease (no H+) | Manganese [cytosol] → Manganese [periplasm] | several | - | k141_43_80 | -
Manganese (Mn+2) transport in via proton symport (periplasm) | H+ [periplasm] + Manganese [periplasm] → H+ [cytosol] + Manganese [cytosol] | several | - | k141_38_19 or k141_41_222 | -
Protoheme transport via ABC system  periplasm to cytosol | ATP [cytosol] + H2O [cytosol] + Protoheme [periplasm] → ADP [cytosol] + H+ [cytosol] + Protoheme [cytosol] + Phosphate [cytosol] | several | - | k141_21_74 | -
Protoheme transport via ABC system (periplasm) | ATP [cytosol] + H2O [cytosol] + Protoheme [cytosol] → ADP [cytosol] + H+ [cytosol] + Protoheme [periplasm] + Phosphate [cytosol] | several | 3.6.3.41 | - | -
L-phenylalanine reversible transport via proton symport (periplasm) | H+ [periplasm] + L-Phenylalanine [periplasm] → H+ [cytosol] + L-Phenylalanine [cytosol] | several | - | k141_41_68 or k141_41_99 | -
L-phenylalanine transport out (periplasm) | L-Phenylalanine [cytosol] → L-Phenylalanine [periplasm] | several | - | k141_41_68 | -
Spermidine transport via ABC system (periplasm) | ATP [cytosol] + H2O [cytosol] + Spermidine [periplasm] → ADP [cytosol] + H+ [cytosol] + Phosphate [cytosol] + Spermidine [cytosol] | several | 3.6.3.31 | k141_21_119 or k141_49_161 or k141_6_29 | -
Spermidine transport out via proton antiport (periplasm) | H+ [periplasm] + Spermidine [cytosol] → H+ [cytosol] + Spermidine [periplasm] | several | - | - | -
L-tryptophan reversible transport via proton symport (periplasm) | H+ [periplasm] + L-Tryptophan [periplasm] → H+ [cytosol] + L-Tryptophan [cytosol] | several | - | k141_41_68 or k141_41_99 | -
L-tryptophan transport out (periplasm) | L-Tryptophan [cytosol] → L-Tryptophan [periplasm] | several | - | k141_41_68 | -
L-tyrosine reversible transport via proton symport (periplasm) | H+ [periplasm] + L-Tyrosine [periplasm] → H+ [cytosol] + L-Tyrosine [cytosol] | several | - | k141_41_68 or k141_41_99 | -
L-tyrosine transport out (periplasm) | L-Tyrosine [cytosol] → L-Tyrosine [periplasm] | several | - | k141_41_68 | -